methylerythritol phosphate pathway I in an organism or community that the file does not name
Subsystem of GCA_900106755.1 (dienerlab/2026_strain_course), a genome-scale metabolic model of an organism or community that the file does not name. It holds 14 reactions and 9 genes.

1. CTP: 2-C-Methyl-D-erythritol 4-phosphate cytidylyltransferase, EC 2.7.7.60
   CTP + 2-C-methyl-D-erythritol4-phosphate ⇌ PPi + 4--cytidine5-diphospho-2-C-methyl-D-erythritol  (cytosol)
   Genes: FNNN01000001_1_265

2. ATP:4-(Cytidine 5'-diphospho)-2-C-methyl-D-erythritol 2-phosphotransferase, EC 2.7.1.148
   ATP + 4--cytidine5-diphospho-2-C-methyl-D-erythritol → H+ + ADP + 2-phospho-4--cytidine5-diphospho-2-C-methyl-D-erythritol  (cytosol)
   Genes: FNNN01000005_1_220

3. 2-Phospho-4-(cytidine 5'-diphospho)-2-C-methyl-D-erythritol CMP-lyase (cyclizing), EC 4.6.1.12
   2-phospho-4--cytidine5-diphospho-2-C-methyl-D-erythritol → CMP + 2-C-methyl-D-erythritol2-4-cyclodiphosphate  (cytosol)
   Genes: FNNN01000001_1_304

4. 2C-methyl-D-erythritol 2,4 cyclodiphosphate dehydratase, EC 1.17.7.3
   H+ + NADH + 2-C-methyl-D-erythritol2-4-cyclodiphosphate → H2O + NAD + 1-Hydroxy-2-methyl-2-butenyl 4-diphosphate  (cytosol)
   Genes: FNNN01000019_1_43

5. isopentenyl-diphosphate:NAD(P)+ oxidoreductase, EC 1.17.7.4
   H+ + NADPH + 1-Hydroxy-2-methyl-2-butenyl 4-diphosphate → H2O + NADP + Isopentenyldiphosphate  (cytosol)
   Genes: FNNN01000002_1_148

6. Isopentenyl-diphosphate delta3-delta2-isomerase, EC 5.3.3.2
   Isopentenyldiphosphate ⇌ DMAPP  (cytosol)

7. 1-hydroxy-2-methyl-2-(E)-butenyl 4-diphosphate reductase (dmpp), EC 1.17.7.4
   H2O + NAD + DMAPP → H+ + NADH + 1-Hydroxy-2-methyl-2-butenyl 4-diphosphate  (cytosol)
   Genes: FNNN01000002_1_148

8. dimethyallyl diphosphate:NADP+ oxidoreductase, EC 1.17.7.4
   H+ + NADPH + 1-Hydroxy-2-methyl-2-butenyl 4-diphosphate → H2O + NADP + DMAPP  (cytosol)
   Genes: FNNN01000002_1_148

9. isopentenyl-diphosphate:NAD+ oxidoreductase, EC 1.17.7.4
   H+ + NADH + 1-Hydroxy-2-methyl-2-butenyl 4-diphosphate → H2O + NAD + Isopentenyldiphosphate  (cytosol)
   Genes: FNNN01000002_1_148

10. (E)-4-hydroxy-3-methylbut-2-enyl-diphosphate synthase, EC 1.17.7.3
   2 H+ + 2-C-methyl-D-erythritol2-4-cyclodiphosphate + 2 Reducedferredoxin → H2O + 1-Hydroxy-2-methyl-2-butenyl 4-diphosphate + 2 Oxidizedferredoxin  (cytosol)
   Genes: FNNN01000019_1_43

11. 1-Deoxy-D-xylulose-5-phosphate pyruvate-lyase (carboxylating), EC 2.2.1.7
   Pyruvate + H+ + Glyceraldehyde3-phosphate → CO2 + 1-deoxy-D-xylulose5-phosphate  (cytosol)
   Genes: FNNN01000001_1_112 or FNNN01000013_1_79

12. 1-Deoxy-D-xylulose-5-phosphate isomeroreductase, EC 1.1.1.267
   NADP + 2-C-methyl-D-erythritol4-phosphate ⇌ H+ + NADPH + 1-deoxy-D-xylulose5-phosphate  (cytosol)
   Genes: FNNN01000002_1_260

13. dTDP-4-amino-4,6-dideoxy-D-glucose acetyltransferase, EC 4.6.1.12
   Acetyl-CoA + dTDP-4-amino-4,6-dideoxy-D-galactose → H+ + CoA + dTDP-4-acetamido-4,6-dideoxy-D-galactose  (cytosol)
   Genes: FNNN01000001_1_304 or FNNN01000031_1_29

14. Isopentenyl phosphate isomerase, EC 5.3.3.2
   Isopentenyl phosphate ⇌ DMAP  (cytosol)